bin1 (pavan-kumar-s/community_modelling), a genome-scale metabolic model of an organism or community that the file does not name: subsystems with one or two reactions (part 3 of 5)

- NAD + Glycerol ⇌ H+ + NADH + Glycerone in the cytosol. glycerol:NAD+ 2-oxidoreductase (EC 1.1.1.6), encoded by NODE_2_605434_604346 or NODE_35_18064_19164.
- ATP + Glycerone → H+ + ADP + Glycerone-phosphate in the cytosol. ATP:glycerone phosphotransferase (EC 2.7.1.29), encoded by NODE_2_609208_610851.
Subsystem: glycerol degradation II

- NAD + Glycerol ⇌ H+ + NADH + Glycerone in the cytosol. glycerol:NAD+ 2-oxidoreductase (EC 1.1.1.6), encoded by NODE_2_605434_604346 or NODE_35_18064_19164.
- Phosphoenolpyruvate + Glycerone → Pyruvate + Glycerone-phosphate in the cytosol. Phosphoenolpyruvate:glycerone phosphotransferase (EC 2.7.1.121), encoded by NODE_2_605991_607058 and NODE_2_607072_607701 and NODE_2_607715_609130.
Subsystem: glycerol degradation V

- Choline + ATP → H+ + ADP + Phosphocholine in the cytosol. ATP:choline phosphotransferase (EC 2.7.1.32), encoded by NODE_5_86384_87562.
Subsystem: type IV lipoteichoic acid biosynthesis (S. pneumoniae)

- Choline + ATP → H+ + ADP + Phosphocholine in the cytosol. ATP:choline phosphotransferase (EC 2.7.1.32), encoded by NODE_5_86384_87562.
Subsystem: cell-surface glycoconjugate-linked phosphocholine biosynthesis

- ATP + ribose-5-phosphate → H+ + AMP + PRPP in the cytosol. ATP:D-ribose-5-phosphate diphosphotransferase (EC 2.7.6.1), encoded by NODE_22_36067_37005.
- ATP + alpha-D-Ribose 5-phosphate → H+ + AMP + PRPP in the cytosol. ATP:D-ribose-5-phosphate diphosphotransferase (EC 2.7.6.1), encoded by NODE_22_36067_37005.
Subsystem: PRPP biosynthesis

- Phosphate + NAD + Glyceraldehyde3-phosphate ⇌ H+ + NADH + 1,3-Bisphospho-D-glycerate in the cytosol. D-Glyceraldehyde-3-phosphate:NAD+ oxidoreductase(phosphorylating) (EC 1.2.1.12), encoded by NODE_1_591675_590704 or NODE_1_852954_851965 or NODE_2_395124_394114.
Subsystem: arsenate detoxification V

- ATP + 2-Dehydro-3-deoxy-D-galactonate → H+ + ADP + 2-Dehydro-3-deoxy-D-galactonate 6-phosphate in the cytosol. ATP:2-dehydro-3-deoxy-galactonokinase (EC 2.7.1.178, 2.7.1.58), encoded by NODE_11_24092_25015 or NODE_8_71392_70475.
- 2-Dehydro-3-deoxy-D-galactonate 6-phosphate ⇌ Pyruvate + Glyceraldehyde3-phosphate in the cytosol. 2-dehydro-3-deoxy-D-galactonate-6-phosphate D-glyceraldehyde-3-phosphate-lyase (pyruvate-forming) (EC 4.1.2.55, 4.1.2.14), encoded by NODE_1_434361_434999 or NODE_11_228098_227484 or NODE_5_77459_78040.
Subsystem: L-glucose degradation

- ATP + D-Tagatose 6-phosphate → H+ + ADP + D-Tagatose 1,6-biphosphate in the cytosol. ATP:D-tagatose-6-phosphate 1-phosphotransferase (EC 2.7.1.11), encoded by NODE_1_169353_170276 or NODE_35_35217_34258.
- D-Tagatose 1,6-biphosphate ⇌ Glycerone-phosphate + Glyceraldehyde3-phosphate in the cytosol. D-tagatose 1,6-bisphosphate D-glyceraldehyde-3-phosphate-lyase (glycerone-phosphate-forming) (EC 4.1.2.40), encoded by NODE_2_671574_672425 and NODE_2_665088_666362.
Subsystem: galactitol degradation

- ATP + Citrulline + L-Aspartate → PPi + 2 H+ + AMP + L-Argininosuccinate in the cytosol. L-Citrulline:L-aspartate ligase (AMP-forming) (EC 6.3.4.5), encoded by NODE_2_700911_702242.
- L-Argininosuccinate ⇌ Fumarate + L-Arginine in the cytosol. 2-(Nomega-L-arginino)succinate arginine-lyase (fumarate-forming) (EC 4.3.2.1), encoded by NODE_35_9374_8007.
Subsystem: canavanine biosynthesis

- ATP + Inosine → H+ + ADP + IMP in the cytosol. ATP:inosine 5'-phosphotransferase (EC 2.7.1.73), encoded by NODE_3_242674_243975.
- ATP + Guanosine → H+ + ADP + GMP in the cytosol. ATP:guanosine 5'-phosphotransferase (EC 2.7.1.73), encoded by NODE_3_242674_243975.
Subsystem: guanine and guanosine salvage III

- 2-Oxoglutarate + Putrescine → L-Glutamate + 4-Aminobutanal in the cytosol. putrescine:2-oxoglutarate aminotransferase (EC 2.6.1.82), encoded by NODE_1_615547_616728 or NODE_2_612747_614069.
- 4-Aminobutanal ⇌ H2O + 1-Pyrroline in the cytosol. rxn05118 (EC 2.6.1.82), encoded by NODE_1_615547_616728 or NODE_2_612747_614069.
Subsystem: spermine and spermidine degradation II

- H+ + L-Histidine → CO2 + Histamine in the cytosol. L-histidine carboxy-lyase (histamine-forming) (EC 4.1.1.22), encoded by NODE_2_327155_328288.
Subsystem: histamine biosynthesis

- ATP + CoA + Butyrate → PPi + H+ + AMP + Butyryl-CoA in the cytosol. Butanoate:CoA ligase (AMP-forming) (EC 6.2.1.3), encoded by NODE_1_484050_485732 or NODE_22_71710_70094.
Subsystem: cannabinoid biosynthesis

- Acetate + Butyryl-CoA ⇌ Acetyl-CoA + Butyrate in the cytosol. Butanoyl-CoA:acetate CoA-transferase (EC 2.8.3.1, 2.8.3.8), encoded by NODE_1_1418348_1419028 and (NODE_1_1419055_1419675 or NODE_1_1291340_1290708).
Subsystem: AC-BUT-COATRANS

- NAD + L-Inositol ⇌ H+ + NADH + 2-Inosose in the cytosol. myo-Inositol:NAD+ 2-oxidoreductase (EC 1.1.1.18), encoded by NODE_1_340205_341209 or NODE_7_279368_280375.
Subsystem: myo-inositol degradation II

- H2O + Nicotinamide → NH3 + Niacin in the cytosol. Nicotinamide amidohydrolase (EC 3.5.1.19), encoded by NODE_1_594903_594268.
Subsystem: aldoxime degradation

- H2O + NAD + p-Hydroxybenzaldehyde ⇌ 2 H+ + NADH + 4-Hydroxybenzoate in the cytosol. 4-hydroxybenzaldehyde:NAD+ oxidoreductase (EC 1.2.1.28), encoded by NODE_1_812523_814019 or NODE_1_904058_902646 or NODE_1_1200309_1198960 or NODE_1_898772_900193 or NODE_11_68682_67147 or NODE_18_38505_39989 or NODE_18_48292_49734 or NODE_2_403450_401999 or NODE_2_480574_482031 or NODE_2_64478_62970 or NODE_3_53816_52359 or NODE_3_359885_358416 or NODE_3_333777_335240 or NODE_5_69304_67850 or NODE_5_43772_45154.
- H2O + NAD + 3-Hydroxybenzaldehyde ⇌ 2 H+ + NADH + 3-Hydroxybenzoate in the cytosol. 3-hydroxybenzaldehyde:NAD+ oxidoreductase (EC 1.2.1.28), encoded by NODE_1_812523_814019 or NODE_1_904058_902646 or NODE_1_1200309_1198960 or NODE_1_898772_900193 or NODE_11_68682_67147 or NODE_18_38505_39989 or NODE_18_48292_49734 or NODE_2_403450_401999 or NODE_2_480574_482031 or NODE_2_64478_62970 or NODE_3_53816_52359 or NODE_3_359885_358416 or NODE_3_333777_335240 or NODE_5_69304_67850 or NODE_5_43772_45154.
Subsystem: 4-hydroxybenzoate biosynthesis IV (plants)

- H+ + O2 + NADPH + 4-Hydroxybenzoate → H2O + NADP + Protocatechuate in the cytosol. 4-hydroxybenzoate,NADPH:oxygen oxidoreductase (3-hydroxylating) (EC 1.14.13.2), encoded by NODE_5_86384_87562.
Subsystem: 4-chlorobenzoate degradation

- H+ + O2 + NADPH + 4-Hydroxybenzoate → H2O + NADP + Protocatechuate in the cytosol. 4-hydroxybenzoate,NADPH:oxygen oxidoreductase (3-hydroxylating) (EC 1.14.13.2), encoded by NODE_5_86384_87562.
Subsystem: 4-methylphenol degradation to protocatechuate

- H+ + O2 + NADPH + 4-Hydroxybenzoate → H2O + NADP + Protocatechuate in the cytosol. 4-hydroxybenzoate,NADPH:oxygen oxidoreductase (3-hydroxylating) (EC 1.14.13.2), encoded by NODE_5_86384_87562.
Subsystem: bisphenol A degradation

- Chorismate → Pyruvate + 4-Hydroxybenzoate in the cytosol. chorismate pyruvate-lyase (4-hydroxybenzoate-forming) (EC 4.1.3.40), encoded by NODE_7_38069_38563.
- H+ + O2 + NADPH + 4-Hydroxybenzoate → H2O + NADP + Protocatechuate in the cytosol. 4-hydroxybenzoate,NADPH:oxygen oxidoreductase (3-hydroxylating) (EC 1.14.13.2), encoded by NODE_5_86384_87562.
Subsystem: polybrominated dihydroxylated diphenyl ethers biosynthesis

- Chorismate → Pyruvate + 4-Hydroxybenzoate in the cytosol. chorismate pyruvate-lyase (4-hydroxybenzoate-forming) (EC 4.1.3.40), encoded by NODE_7_38069_38563.
- H+ + O2 + NADPH + 4-Hydroxybenzoate → H2O + NADP + Protocatechuate in the cytosol. 4-hydroxybenzoate,NADPH:oxygen oxidoreductase (3-hydroxylating) (EC 1.14.13.2), encoded by NODE_5_86384_87562.
Subsystem: spongiadioxin C biosynthesis

- Chorismate → Pyruvate + 4-Hydroxybenzoate in the cytosol. chorismate pyruvate-lyase (4-hydroxybenzoate-forming) (EC 4.1.3.40), encoded by NODE_7_38069_38563.
Subsystem: 4-hydroxybenzoate biosynthesis II (bacteria)

- Chorismate → Pyruvate + 4-Hydroxybenzoate in the cytosol. chorismate pyruvate-lyase (4-hydroxybenzoate-forming) (EC 4.1.3.40), encoded by NODE_7_38069_38563.
Subsystem: phenolphthiocerol biosynthesis

- Chorismate → Pyruvate + 4-Hydroxybenzoate in the cytosol. chorismate pyruvate-lyase (4-hydroxybenzoate-forming) (EC 4.1.3.40), encoded by NODE_7_38069_38563.
Subsystem: p-HBAD biosynthesis

- Chorismate → Pyruvate + 4-Hydroxybenzoate in the cytosol. chorismate pyruvate-lyase (4-hydroxybenzoate-forming) (EC 4.1.3.40), encoded by NODE_7_38069_38563.
Subsystem: polybrominated phenols biosynthesis

- ATP + D-Mannose → H+ + ADP + D-mannose-6-phosphate in the cytosol. ATP:D-mannose 6-phosphotransferase (EC 2.7.1.7), encoded by NODE_1_1130575_1129706 or NODE_11_149116_148235 or NODE_3_117943_118842.
Subsystem: CMP-2-keto-3-deoxy-D-glycero-D-galacto-nononate biosynthesis

- HMG-CoA → Acetyl-CoA + Acetoacetate in the cytosol. (S)-3-hydroxy-3-methylglutaryl-CoA acetoacetate-lyase (acetyl-CoA-forming) (EC 4.1.3.4), no gene assigned.
- 3-Hydroxy-3-(4-methylpent-3-en-1-yl)glutaryl-CoA ⇌ Acetate + 7-Methyl-3-oxo-6-octenoyl-CoA in the cytosol. 3-hydroxy-3-(4-methylpent-3-en-1-yl)glutaryl-CoA acetate-lyase (7-methyl-3-oxooct-6-enoyl-CoA-forming) (EC 4.1.3.4), no gene assigned.
Subsystem: mevalonate degradation

- UDPglucuronate ⇌ UDPgalacturonate in the cytosol. UDPglucuronate 4-epimerase (EC 5.1.3.6), encoded by NODE_1_300097_301086.
Subsystem: UDP-alpha-D-galacturonate biosynthesis I (from UDP-D-glucuronate)

- UDPglucuronate ⇌ UDPgalacturonate in the cytosol. UDPglucuronate 4-epimerase (EC 5.1.3.6), encoded by NODE_1_300097_301086.
Subsystem: L-ascorbate biosynthesis V (euglena, D-galacturonate pathway)

- Carbamoylphosphate + Ornithine ⇌ Phosphate + H+ + Citrulline in the cytosol. Carbamoyl-phosphate:L-ornithine carbamoyltransferase (EC 2.1.3.3), encoded by NODE_7_258380_257379.
Subsystem: L-citrulline degradation

- H2O + 5-Methylthioadenosine ⇌ Adenine + 5-Methylthio-D-ribose in the cytosol. Methylthioadenosine methylthioribohydrolase (EC 3.2.2.9, 3.2.2.16), encoded by NODE_5_336198_335503.
Subsystem: S-methyl-5'-thioadenosine degradation IV

- Phosphate + 5-Methylthioadenosine ⇌ Adenine + methylthioribose-1-phosphate in the cytosol. S-methyl-5'-thioadenosine:phosphate S-methyl-5-thio-alpha-D-ribosyl-transferase (EC 2.4.2.28), encoded by NODE_2_5461_4733.
- Phosphate + 5'-Deoxyadenosine → Adenine + 5-Deoxyribose-1-phosphate in the cytosol. 5-deoxyadenosine phosphorylase (EC 2.4.2.28), encoded by NODE_2_5461_4733.
Subsystem: S-methyl-5'-thioadenosine degradation II

- NAD + L-Threonine → H+ + NADH + L-2-Amino-acetoacetate in the cytosol. L-Threonine:NAD+ oxidoreductase (EC 1.1.1.103), encoded by NODE_11_94177_93155 or NODE_8_17009_18031.
- NAD + 1-Aminopropan-2-ol ⇌ H+ + NADH + Aminoacetone in the cytosol. (R)-1-Aminopropan-2-ol:NAD+ oxidoreductase (EC 1.1.1.75), encoded by NODE_2_605434_604346 or NODE_35_18064_19164.
Subsystem: aminopropanol phosphate biosynthesis II

- UDP-L-arabinose ⇌ UDP-xylose in the cytosol. UDP-L-arabinose 4-epimerase (EC 5.1.3.5), encoded by NODE_1_322511_323332.
Subsystem: UDP-beta-L-arabinose biosynthesis I (from UDP-alpha-D-xylose)

- O2 + 2,3-Dihydroxybenzoate → H+ + 3-Carboxy-2-hydroxymuconate semialdehyde in the cytosol. 2,3-Dihydroxybenzoate:oxygen 3,4-oxidoreductase (decyclizing) (EC 1.13.11.14), encoded by NODE_1_196268_197284.
- H2O + NAD + 2-Hydroxymuconic semialdehyde ⇌ 2 H+ + NADH + 2-Hydroxymuconate in the cytosol. 2-Hydroxymuconate semialdehyde:NAD+ 6-oxidoreductase (EC 1.2.1.85), encoded by NODE_1_898772_900193 or NODE_1_812523_814019 or NODE_11_68682_67147 or NODE_18_38505_39989 or NODE_18_48292_49737 or NODE_2_403450_401999 or NODE_2_64478_62970 or NODE_3_359885_358416 or NODE_3_53840_52395 or NODE_3_333738_335219 or NODE_5_69313_67862.
Subsystem: 2,3-dihydroxybenzoate degradation

- ATP + D-Ribulose → H+ + ADP + D-Ribulose5-phosphate in the cytosol. ATP:D-ribulose 5-phosphotransferase (EC 2.7.1.16), encoded by NODE_5_221857_220199.
Subsystem: D-arabinose degradation II

- UDP-galactose + Undecaprenylphosphate ⇌ UMP + alpha-D-Galactosyl-diphosphoundecaprenol in the cytosol. UDP galactose:undecaprenyl-phosphate galactose phosphotransferase (EC 2.7.8.6), encoded by NODE_1_284198_285598.
Subsystem: succinoglycan biosynthesis

- UDP-galactose + Undecaprenylphosphate ⇌ UMP + alpha-D-Galactosyl-diphosphoundecaprenol in the cytosol. UDP galactose:undecaprenyl-phosphate galactose phosphotransferase (EC 2.7.8.6), encoded by NODE_1_284198_285598.
Subsystem: Salmonella enterica serotype O:4 O antigen biosynthesis (group B1)

- UDP-galactose + Undecaprenylphosphate ⇌ UMP + alpha-D-Galactosyl-diphosphoundecaprenol in the cytosol. UDP galactose:undecaprenyl-phosphate galactose phosphotransferase (EC 2.7.8.6), encoded by NODE_1_284198_285598.
Subsystem: Salmonella enterica serotype O:8 O antigen biosynthesis

- UDP-galactose + Undecaprenylphosphate ⇌ UMP + alpha-D-Galactosyl-diphosphoundecaprenol in the cytosol. UDP galactose:undecaprenyl-phosphate galactose phosphotransferase (EC 2.7.8.6), encoded by NODE_1_284198_285598.
Subsystem: Salmonella enterica serotype O:9 O antigen biosynthesis

- UDP-galactose + Undecaprenylphosphate ⇌ UMP + alpha-D-Galactosyl-diphosphoundecaprenol in the cytosol. UDP galactose:undecaprenyl-phosphate galactose phosphotransferase (EC 2.7.8.6), encoded by NODE_1_284198_285598.
Subsystem: Salmonella enterica serotype O:3,10 O antigen biosynthesis

- UDP-galactose + Undecaprenylphosphate ⇌ UMP + alpha-D-Galactosyl-diphosphoundecaprenol in the cytosol. UDP galactose:undecaprenyl-phosphate galactose phosphotransferase (EC 2.7.8.6), encoded by NODE_1_284198_285598.
Subsystem: Salmonella enterica serotype O:9,46 O antigen biosynthesis

- UDP-galactose + Undecaprenylphosphate ⇌ UMP + alpha-D-Galactosyl-diphosphoundecaprenol in the cytosol. UDP galactose:undecaprenyl-phosphate galactose phosphotransferase (EC 2.7.8.6), encoded by NODE_1_284198_285598.
Subsystem: Salmonella enterica serotype O:2 O antigen biosynthesis

- ATP + 2-keto-3-deoxygluconate → H+ + ADP + 2-Keto-3-deoxy-6-phosphogluconate in the cytosol. ATP:2-dehydro-3-deoxy-D-gluconate 6-phosphotransferase (EC 2.7.1.178, 2.7.1.45), encoded by NODE_11_24092_25015 or NODE_8_71392_70475.
- ATP + 2-keto-3-deoxygluconate → H+ + ADP + 2-Dehydro-3-deoxy-D-galactonate 6-phosphate in the cytosol. ATP:2-dehydro-3-deoxy-D-gluconate 6-phosphotransferase (EC 2.7.1.178, 2.7.1.45), encoded by NODE_11_24092_25015 or NODE_8_71392_70475.
Subsystem: alginate degradation

- 3-Dehydroshikimate → H2O + Protocatechuate in the cytosol. 3-Dehydroshikimate hydro-lyase (EC 4.2.1.118), encoded by NODE_1_1492240_1490402.
- CoA + apo-ACP ⇌ H+ + Adenosine 3-5-bisphosphate + ACP in the cytosol. CoA:apo-[acyl-carrier-protein] pantetheinephosphotransferase (EC 2.7.8.7), encoded by NODE_17_130514_130137.
Subsystem: petrobactin biosynthesis

- 3-Dehydroshikimate → H2O + Protocatechuate in the cytosol. 3-Dehydroshikimate hydro-lyase (EC 4.2.1.118), encoded by NODE_1_1492240_1490402.
- NAD + Quinate ⇌ H+ + NADH + 5-Dehydroquinate in the cytosol. L-quinate:NAD+ 3-oxidoreductase (EC 1.1.1.282), encoded by NODE_5_236072_235242.
Subsystem: shikimate degradation II

- NAD + D-Lyxitol ⇌ H+ + NADH + D-Lyxulose in the cytosol. D-arabinitol:NAD 4-oxidoreductase (EC 1.1.1.11), encoded by NODE_1_249417_250775.
- ATP + D-Lyxulose → H+ + ADP + D-Xylulose5-phosphate in the cytosol. ATP:D-xylulose 5-phosphotransferase (EC 2.7.1.17), encoded by NODE_1_250790_252226 or NODE_11_39937_38516 or NODE_8_55844_57265.
Subsystem: D-arabitol degradation

- ATP + D-Lyxulose → H+ + ADP + D-Xylulose5-phosphate in the cytosol. ATP:D-xylulose 5-phosphotransferase (EC 2.7.1.17), encoded by NODE_1_250790_252226 or NODE_11_39937_38516 or NODE_8_55844_57265.
Subsystem: xylitol degradation

- H2O + 5-10-Methenyltetrahydrofolate ⇌ H+ + 10-Formyltetrahydrofolate in the cytosol. 5,10-Methenyltetrahydrofolate 5-hydrolase(decyclizing) (EC 3.5.4.9), encoded by NODE_3_270322_269459.
- 10-Formyltetrahydrofolate + GAR ⇌ H+ + Tetrahydrofolate + N-Formyl-GAR in the cytosol. 10-Formyltetrahydrofolate:5'-phosphoribosylglycinamide formyltransferase (EC 2.1.2.2), encoded by NODE_17_58615_59247.
Subsystem: tetrahydrofolate salvage from 5,10-methenyltetrahydrofolate

- Isopentenyldiphosphate + DMAPP ⇌ PPi + H+ + Geranyldiphosphate in the cytosol. Dimethylallyl-diphosphate:isopentenyl-diphosphate (EC 2.5.1.1), encoded by NODE_3_153291_152407.
Subsystem: geranyl diphosphate biosynthesis

- Isopentenyldiphosphate + DMAPP ⇌ PPi + H+ + Geranyldiphosphate in the cytosol. Dimethylallyl-diphosphate:isopentenyl-diphosphate (EC 2.5.1.1), encoded by NODE_3_153291_152407.
Subsystem: (3S)-linalool biosynthesis

- Isopentenyldiphosphate + DMAPP ⇌ PPi + H+ + Geranyldiphosphate in the cytosol. Dimethylallyl-diphosphate:isopentenyl-diphosphate (EC 2.5.1.1), encoded by NODE_3_153291_152407.
Subsystem: linalool biosynthesis I

- Isopentenyldiphosphate + DMAPP ⇌ PPi + H+ + Geranyldiphosphate in the cytosol. Dimethylallyl-diphosphate:isopentenyl-diphosphate (EC 2.5.1.1), encoded by NODE_3_153291_152407.
Subsystem: ipsdienol biosynthesis

- Isopentenyldiphosphate + DMAPP ⇌ PPi + H+ + Geranyldiphosphate in the cytosol. Dimethylallyl-diphosphate:isopentenyl-diphosphate (EC 2.5.1.1), encoded by NODE_3_153291_152407.
Subsystem: viridicatumtoxin biosynthesis

- Isopentenyldiphosphate + DMAPP ⇌ PPi + H+ + Geranyldiphosphate in the cytosol. Dimethylallyl-diphosphate:isopentenyl-diphosphate (EC 2.5.1.1), encoded by NODE_3_153291_152407.
Subsystem: (3R)-linalool biosynthesis

- H+ + L-Cysteate → CO2 + Taurine in the cytosol. 3-Sulfo-L-alanine carboxy-lyase (taurine-forming) (EC 4.1.1.29), encoded by NODE_11_112284_113486.
Subsystem: taurine biosynthesis I

- 2-Oxoglutarate + Taurine → L-Glutamate + Sulfoacetaldehyde in the cytosol. Taurine:2-oxoglutarate aminotransferase (EC 2.6.1.55), encoded by NODE_3_52377_51100.
Subsystem: taurine degradation III

- O2 + Pyridoxol → H2O2 + Pyridoxal in the cytosol. Pyridoxine:oxygen oxidoreductase (deaminating) (EC 1.4.3.5), encoded by NODE_1_1346641_1345988 or NODE_3_358398_356737.
Subsystem: vitamin B6 degradation

- Chorismate → Prephenate in the cytosol. Chorismate pyruvatemutase (EC 5.4.99.5), encoded by NODE_2_11398_10280 or NODE_2_8179_9333.
Subsystem: L-tyrosine biosynthesis II

- Chorismate → Prephenate in the cytosol. Chorismate pyruvatemutase (EC 5.4.99.5), encoded by NODE_2_11398_10280 or NODE_2_8179_9333.
Subsystem: L-tyrosine biosynthesis III

- Chorismate → Prephenate in the cytosol. Chorismate pyruvatemutase (EC 5.4.99.5), encoded by NODE_2_11398_10280 or NODE_2_8179_9333.
Subsystem: bacilysin biosynthesis

- L-Glutamine + Chorismate ⇌ L-Glutamate + ADC in the cytosol. chorismate:L-glutamine aminotransferase (EC 2.6.1.85, 6.3.5.8), encoded by NODE_1_479719_478370 and NODE_17_15217_15915 and NODE_8_280005_280565.
- ADC → H+ + Pyruvate + ABEE in the cytosol. 4-amino-4-deoxychorismate pyruvate-lyase (EC 4.1.3.38), encoded by NODE_22_98060_97257 or NODE_3_203391_202396.
Subsystem: 4-aminobenzoate biosynthesis

- L-Glutamine + Chorismate ⇌ L-Glutamate + ADC in the cytosol. chorismate:L-glutamine aminotransferase (EC 2.6.1.85, 6.3.5.8), encoded by NODE_1_479719_478370 and NODE_17_15217_15915 and NODE_8_280005_280565.
Subsystem: chloramphenicol biosynthesis

- Chorismate ⇌ Isochorismate in the cytosol. Chorismate hydroxymutase (EC 5.4.4.2), encoded by NODE_3_392526_393689.
Subsystem: salicylate biosynthesis I

- H+ + NADPH + 6-Hydroxynicotinate → H2O + NADP + Niacin in the cytosol. nicotinate:NADP+ 6-oxidoreductase (hydroxylating) (EC 1.17.1.5, 1.5.1.13), encoded by NODE_1_1405343_1403103.
- Methylitaconate ⇌ Dimethylmaleic acid in the cytosol. Methylitaconate delta2-delta3-isomerase (EC 5.3.3.6), encoded by NODE_5_165550_166590.
Subsystem: nicotinate degradation III

- NAD + Prephenate → CO2 + NADH + p-hydroxyphenylpyruvate in the cytosol. Prephenate:NAD+ oxidoreductase(decarboxylating) (EC 1.3.1.12), encoded by NODE_2_11398_10280.
Subsystem: 3-dimethylallyl-4-hydroxybenzoate biosynthesis

- H2O + NAD + D-Lactaldehyde → 2 H+ + NADH + D-Lactate in the cytosol. (R)-Lactaldehyde:NAD+ 2-oxidoreductase (EC 1.2.1.47), encoded by NODE_1_898772_900193 or NODE_1_1200318_1198972 or NODE_1_812523_814019 or NODE_11_68682_67147 or NODE_18_38505_39989 or NODE_18_48292_49734 or NODE_2_403450_401999 or NODE_2_480556_482028 or NODE_2_64478_62970 or NODE_3_359885_358416 or NODE_3_53840_52395 or NODE_3_333738_335219 or NODE_5_69352_67880 or NODE_5_43760_45118.
- H2O + NAD + 4-Trimethylammoniobutanal ⇌ 2 H+ + NADH + gamma-butyrobetaine in the cytosol. 4-Trimethylammoniobutanal:NAD+ 1-oxidoreductase (EC 1.2.1.3, 1.1.1.70), encoded by NODE_1_898772_900193 or NODE_1_812523_814019 or NODE_1_1200318_1198972 or NODE_11_68682_67147 or NODE_18_38505_39989 or NODE_18_48292_49734 or NODE_2_64487_62970 or NODE_2_403450_401999 or NODE_2_480556_482028 or NODE_3_359885_358416 or NODE_3_53840_52395 or NODE_3_333738_335219 or NODE_5_69304_67850 or NODE_5_43760_45118.
Subsystem: L-carnitine biosynthesis

- ATP + GLCN → H+ + ADP + 6-Phospho-D-gluconate in the cytosol. ATP:D-Gluconate 6-phosphotransferase (EC 2.7.1.12), encoded by NODE_8_204282_204803.
Subsystem: D-gluconate degradation

- ATP + GLCN → H+ + ADP + 6-Phospho-D-gluconate in the cytosol. ATP:D-Gluconate 6-phosphotransferase (EC 2.7.1.12), encoded by NODE_8_204282_204803.
Subsystem: L-idonate degradation

- Mandelonitrile ⇌ Benzaldehyde + HCN in the cytosol. Mandelonitrile benzaldehyde-lyase (cyanide-forming) (EC 4.1.2.10), encoded by NODE_3_358419_356803.
- Cyanohydrin ⇌ HCN + Ketone in the cytosol. Cyanohydrin ketone-lyase (EC 4.1.2.10), encoded by NODE_3_358419_356803.
Subsystem: vicianin bioactivation

- H2O + NAD + HYXN ⇌ H+ + NADH + XAN in the cytosol. hypoxanthine:NAD+ oxidoreductase (EC 1.17.1.4, 1.1.1.204), encoded by NODE_1_1405343_1403088.
- H2O + NAD + XAN ⇌ H+ + NADH + Urate in the cytosol. xanthine:NAD+ oxidoreductase (EC 1.17.1.4, 1.1.1.204), encoded by NODE_1_1405343_1403088.
Subsystem: caffeine degradation III (bacteria, via demethylation)

- H2O + NAD + HYXN ⇌ H+ + NADH + XAN in the cytosol. hypoxanthine:NAD+ oxidoreductase (EC 1.17.1.4, 1.1.1.204), encoded by NODE_1_1405343_1403088.
- H2O + NAD + XAN ⇌ H+ + NADH + Urate in the cytosol. xanthine:NAD+ oxidoreductase (EC 1.17.1.4, 1.1.1.204), encoded by NODE_1_1405343_1403088.
Subsystem: theophylline degradation

- H2O + Phosphoenolpyruvate + D-Erythrose4-phosphate → Phosphate + DAHP in the cytosol. Phosphoenolpyruvate:D-erythrose-4-phosphate C-(1-carboxyvinyl)transferase (phosphate hydrolysing, 2-carboxy-2-oxoethyl-forming) (EC 2.5.1.54, 4.1.2.15), encoded by NODE_1_1514786_1515787 or NODE_12_3861_4910 or NODE_2_12478_11414.
- DAHP → Phosphate + 5-Dehydroquinate in the cytosol. 2-Dehydro-3-deoxy-D-arabino-heptonate 7-phosphate phosphate-lyase (cyclyzing) (EC 4.2.3.4, 4.6.1.3), encoded by NODE_8_265256_266299.
Subsystem: 3-dehydroquinate biosynthesis I

- NADP + Testosterone ⇌ H+ + NADPH + Androstenedione in the cytosol. Testosterone:NADP+ 17-oxidoreductase (EC 1.1.1.64), encoded by NODE_1_765575_766411.
Subsystem: androgen biosynthesis

- ATP + GSH + Spermidine → Phosphate + H+ + ADP + Glutathionylspermidine in the cytosol. gamma-L-Glutamyl-L-cysteinyl-glycine:spermidine ligase (ADP-forming) (EC 6.3.1.9, 6.3.1.8), encoded by NODE_2_516575_517732.
Subsystem: glutathionylspermidine biosynthesis

- HCN + H2S2O3 → H+ + Sulfite + Thiocyanate in the cytosol. thiosulfate:cyanide sulfurtranserase (EC 2.8.1.1), encoded by NODE_8_219203_219520.
Subsystem: thiosulfate disproportionation IV (rhodanese)

- HCN + H2S2O3 → H+ + Sulfite + Thiocyanate in the cytosol. thiosulfate:cyanide sulfurtranserase (EC 2.8.1.1), encoded by NODE_8_219203_219520.
Subsystem: sulfide oxidation IV (metazoa)

- S-Adenosyl-L-methionine + Caffeoyl-CoA ⇌ H+ + S-Adenosyl-homocysteine + Feruloyl-CoA in the cytosol. S-Adenosyl-L-methionine:caffeoyl-CoA 3-O-methyltransferase (EC 2.1.1.104), encoded by NODE_1_836914_836270.
- S-Adenosyl-L-methionine + 5-Hydroxyferuloyl-CoA ⇌ 2 H+ + S-Adenosyl-homocysteine + Sinapoyl-CoA in the cytosol. S-adenosyl-L-methionine:caffeoyl-CoA 3-O-methyltransferase (EC 2.1.1.104), encoded by NODE_1_836914_836270.
Subsystem: chlorogenic acid biosynthesis I

- S-Adenosyl-L-methionine + Caffeoyl-CoA ⇌ H+ + S-Adenosyl-homocysteine + Feruloyl-CoA in the cytosol. S-Adenosyl-L-methionine:caffeoyl-CoA 3-O-methyltransferase (EC 2.1.1.104), encoded by NODE_1_836914_836270.
- S-Adenosyl-L-methionine + 5-Hydroxyferuloyl-CoA ⇌ 2 H+ + S-Adenosyl-homocysteine + Sinapoyl-CoA in the cytosol. S-adenosyl-L-methionine:caffeoyl-CoA 3-O-methyltransferase (EC 2.1.1.104), encoded by NODE_1_836914_836270.
Subsystem: curcuminoid biosynthesis

- S-Adenosyl-L-methionine + Caffeoyl-CoA ⇌ H+ + S-Adenosyl-homocysteine + Feruloyl-CoA in the cytosol. S-Adenosyl-L-methionine:caffeoyl-CoA 3-O-methyltransferase (EC 2.1.1.104), encoded by NODE_1_836914_836270.
- S-Adenosyl-L-methionine + 5-Hydroxyferuloyl-CoA ⇌ 2 H+ + S-Adenosyl-homocysteine + Sinapoyl-CoA in the cytosol. S-adenosyl-L-methionine:caffeoyl-CoA 3-O-methyltransferase (EC 2.1.1.104), encoded by NODE_1_836914_836270.
Subsystem: scopoletin biosynthesis

- S-Adenosyl-L-methionine + Caffeoyl-CoA ⇌ H+ + S-Adenosyl-homocysteine + Feruloyl-CoA in the cytosol. S-Adenosyl-L-methionine:caffeoyl-CoA 3-O-methyltransferase (EC 2.1.1.104), encoded by NODE_1_836914_836270.
- S-Adenosyl-L-methionine + 5-Hydroxyferuloyl-CoA ⇌ 2 H+ + S-Adenosyl-homocysteine + Sinapoyl-CoA in the cytosol. S-adenosyl-L-methionine:caffeoyl-CoA 3-O-methyltransferase (EC 2.1.1.104), encoded by NODE_1_836914_836270.
Subsystem: phenylpropanoids methylation (ice plant)

- H2O + NAD + 4-Guanidinobutanal ⇌ 2 H+ + NADH + 4-Guanidinobutanoate in the cytosol. 4-Guanidinobutanal:NAD+ 1-oxidoreductase (EC 1.2.1.54), encoded by NODE_1_898760_900190 or NODE_1_812523_814019 or NODE_1_1200315_1198975 or NODE_11_68682_67147 or NODE_18_38505_39989 or NODE_18_48292_49734 or NODE_2_480541_482010 or NODE_2_64478_62970 or NODE_2_403450_401999 or NODE_3_359885_358416 or NODE_3_333738_335219 or NODE_3_53840_52395 or NODE_5_69304_67850 or NODE_5_43760_45118.
- H2O + 4-Guanidinobutanoate → Urea + GABA in the cytosol. 4-Guanidinobutanoate amidinohydrolase (EC 3.5.3.7), no gene assigned.
Subsystem: L-arginine degradation VIII (arginine oxidase pathway)

- H2O + 4-Guanidinobutanoate → Urea + GABA in the cytosol. 4-Guanidinobutanoate amidinohydrolase (EC 3.5.3.7), no gene assigned.
Subsystem: L-arginine degradation X (arginine monooxygenase pathway)

- H2O + 4-Guanidinobutanoate → Urea + GABA in the cytosol. 4-Guanidinobutanoate amidinohydrolase (EC 3.5.3.7), no gene assigned.
Subsystem: L-arginine degradation XI

- H2O + NAD + 4-Guanidinobutanal ⇌ 2 H+ + NADH + 4-Guanidinobutanoate in the cytosol. 4-Guanidinobutanal:NAD+ 1-oxidoreductase (EC 1.2.1.54), encoded by NODE_1_898760_900190 or NODE_1_812523_814019 or NODE_1_1200315_1198975 or NODE_11_68682_67147 or NODE_18_38505_39989 or NODE_18_48292_49734 or NODE_2_480541_482010 or NODE_2_64478_62970 or NODE_2_403450_401999 or NODE_3_359885_358416 or NODE_3_333738_335219 or NODE_3_53840_52395 or NODE_5_69304_67850 or NODE_5_43760_45118.
- H2O + 4-Guanidinobutanoate → Urea + GABA in the cytosol. 4-Guanidinobutanoate amidinohydrolase (EC 3.5.3.7), no gene assigned.
Subsystem: L-arginine degradation IX (arginine:pyruvate transaminase pathway)

- H2O + 4-Guanidinobutanoate → Urea + GABA in the cytosol. 4-Guanidinobutanoate amidinohydrolase (EC 3.5.3.7), no gene assigned.
Subsystem: L-arginine degradation XII

- Isopentenyldiphosphate + Geranyldiphosphate → PPi + H+ + Farnesyldiphosphate in the cytosol. Geranyl-diphosphate:isopentenyl-diphosphate geranyltrans-transferase (EC 2.5.1.10), encoded by NODE_3_153297_152458.
- Isopentenyldiphosphate + Farnesyldiphosphate → PPi + H+ + Geranylgeranyl diphosphate in the cytosol. trans,trans-Farnesyl-diphosphate:isopentenyl-diphosphate farnesyltranstransferase (EC 2.5.1.29), encoded by NODE_3_153291_152407.
Subsystem: methyl phomopsenoate biosynthesis

- Isopentenyldiphosphate + Farnesyldiphosphate → PPi + H+ + Geranylgeranyl diphosphate in the cytosol. trans,trans-Farnesyl-diphosphate:isopentenyl-diphosphate farnesyltranstransferase (EC 2.5.1.29), encoded by NODE_3_153291_152407.
Subsystem: geranylgeranyl diphosphate biosynthesis

- Isopentenyldiphosphate + Farnesyldiphosphate → PPi + H+ + Geranylgeranyl diphosphate in the cytosol. trans,trans-Farnesyl-diphosphate:isopentenyl-diphosphate farnesyltranstransferase (EC 2.5.1.29), encoded by NODE_3_153291_152407.
Subsystem: fusicoccin A biosynthesis

- Isopentenyldiphosphate + Farnesyldiphosphate → PPi + H+ + Geranylgeranyl diphosphate in the cytosol. trans,trans-Farnesyl-diphosphate:isopentenyl-diphosphate farnesyltranstransferase (EC 2.5.1.29), encoded by NODE_3_153291_152407.
Subsystem: plaunotol biosynthesis

- Isopentenyldiphosphate + Farnesyldiphosphate → PPi + H+ + Geranylgeranyl diphosphate in the cytosol. trans,trans-Farnesyl-diphosphate:isopentenyl-diphosphate farnesyltranstransferase (EC 2.5.1.29), encoded by NODE_3_153291_152407.
Subsystem: paspaline biosynthesis

- Isopentenyldiphosphate + Farnesyldiphosphate → PPi + H+ + Geranylgeranyl diphosphate in the cytosol. trans,trans-Farnesyl-diphosphate:isopentenyl-diphosphate farnesyltranstransferase (EC 2.5.1.29), encoded by NODE_3_153291_152407.
Subsystem: brassicicene C biosynthesis

- Isopentenyldiphosphate + Farnesyldiphosphate → PPi + H+ + Geranylgeranyl diphosphate in the cytosol. trans,trans-Farnesyl-diphosphate:isopentenyl-diphosphate farnesyltranstransferase (EC 2.5.1.29), encoded by NODE_3_153291_152407.
Subsystem: ophiobolin F biosynthesis

- ATP + D-fructose-1-phosphate → H+ + ADP + D-fructose-1,6-bisphosphate in the cytosol. ATP:D-fructose-1-phosphate 6-phosphotransferase (EC 2.7.1.56), encoded by NODE_1_169353_170276.
- ATP + D-Tagatose 6-phosphate → H+ + ADP + D-Tagatose 1,6-biphosphate in the cytosol. ATP:D-tagatose-6-phosphate 1-phosphotransferase (EC 2.7.1.11), encoded by NODE_1_169353_170276 or NODE_35_35217_34258.
Subsystem: fructose degradation

- Succinyl-CoA + Meglutol ⇌ Succinate + HMG-CoA in the cytosol. succinyl-CoA:3-hydroxy-3-methylglutarate CoA-transferase (EC 2.8.3.13), encoded by NODE_1_386184_384997.
- 2-Oxoglutarate + 5-Aminopentanoate ⇌ L-Glutamate + 5-Oxopentanoate in the cytosol. 5-Aminopentanoate:2-oxoglutarate aminotransferase (EC 2.6.1.48), encoded by NODE_1_1025083_1023800 or NODE_1_615529_616725 or NODE_1_843511_844701 or NODE_18_41325_42566 or NODE_3_52377_51100 or NODE_8_280679_281875.
Subsystem: L-lysine degradation IV

- HMG-CoA ⇌ H2O + 3-Methylglutaconyl-CoA in the cytosol. (S)-3-Hydroxy-3-methylglutaryl-CoA hydro-lyase (trans-3-methylglutaconyl-CoA-forming) (EC 4.2.1.18), encoded by NODE_1_823499_824236.
Subsystem: ferrichrome A biosynthesis

- H+ + O2 + Quercetin ⇌ CO + 2-Protocatechoylphloroglucinolcarboxylate in the cytosol. quercetin:oxygen 2,3-oxidoreductase (decyclizing) (EC 1.13.11.24), encoded by NODE_8_202172_202864.
Subsystem: rutin degradation

- H+ + NADH + Cyclohexanone ⇌ NAD + Hexalin in the cytosol. cyclohexanol:NAD+ oxidoreductase (EC 1.1.1.90), encoded by NODE_1_874202_873123.
- H2O + NADP + 6-Oxohexanoate ⇌ 2 H+ + NADPH + Adipate in the cytosol. 6-Oxohexanoate:NADP oxidoreductase (EC 1.2.1.4), encoded by NODE_1_898772_900193 or NODE_1_1200315_1198975 or NODE_1_812523_814019 or NODE_1_904058_902646 or NODE_11_68682_67147 or NODE_18_38505_39989 or NODE_18_48292_49734 or NODE_2_64478_62970 or NODE_2_403450_401999 or NODE_2_480556_482028 or NODE_3_359885_358416 or NODE_3_53840_52395 or NODE_3_333738_335219 or NODE_5_69313_67862 or NODE_5_43718_45115.
Subsystem: cyclohexanol degradation

- H+ + NADPH + 2-Oxopropanal → NADP + L-Lactaldehyde in the cytosol. (S)-Lactaldehyde:NADP+ oxidoreductase (EC 1.1.1.283), encoded by NODE_1_765590_766426 or NODE_2_496521_497324.
Subsystem: methylglyoxal degradation II

- ATP + L-Fuculose → H+ + ADP + L-Fuculose1-phosphate in the cytosol. ATP:L-fuculose 1-phosphotransferase (EC 2.7.1.51), encoded by NODE_35_44011_45468.
- L-Fuculose1-phosphate ⇌ Glycerone-phosphate + L-Lactaldehyde in the cytosol. L-Fuculose-1-phosphate lactaldehyde-lyase (EC 4.1.2.17), encoded by NODE_1_1189268_1189879.
Subsystem: fucose degradation

- 2-Oxoglutarate + 5-Aminopentanoate ⇌ L-Glutamate + 5-Oxopentanoate in the cytosol. 5-Aminopentanoate:2-oxoglutarate aminotransferase (EC 2.6.1.48), encoded by NODE_1_1025083_1023800 or NODE_1_615529_616725 or NODE_1_843511_844701 or NODE_18_41325_42566 or NODE_3_52377_51100 or NODE_8_280679_281875.
- H2O + NAD + 5-Oxopentanoate ⇌ 2 H+ + NADH + Glutarate in the cytosol. glutarate-semialdehyde:NAD+ oxidoreductase (EC 1.2.1.20), encoded by NODE_1_1200318_1198972 or NODE_1_812523_814019 or NODE_1_898772_900193 or NODE_1_904058_902646 or NODE_11_68682_67147 or NODE_18_48292_49737 or NODE_18_38505_39989 or NODE_2_403450_401999 or NODE_2_480556_482028 or NODE_2_64478_62970 or NODE_3_53840_52395 or NODE_3_359912_358443 or NODE_3_333738_335219 or NODE_5_43754_45115 or NODE_5_69304_67850.
Subsystem: L-lysine degradation III

- Glucose-1-phosphate + TTP ⇌ PPi + dTDPglucose in the cytosol. dTTP:alpha-D-glucose-1-phosphate thymidylyltransferase (EC 2.7.7.24), encoded by NODE_32_29314_30174.
- dTDPglucose → H2O + dTDP-4-oxo-6-deoxy-D-glucose in the cytosol. dTDPglucose 4,6-hydro-lyase (EC 4.2.1.46), encoded by NODE_32_28228_29283.
Subsystem: dTDP-L-rhamnose biosynthesis

- Glucose-1-phosphate + TTP ⇌ PPi + dTDPglucose in the cytosol. dTTP:alpha-D-glucose-1-phosphate thymidylyltransferase (EC 2.7.7.24), encoded by NODE_32_29314_30174.
- dTDPglucose → H2O + dTDP-4-oxo-6-deoxy-D-glucose in the cytosol. dTDPglucose 4,6-hydro-lyase (EC 4.2.1.46), encoded by NODE_32_28228_29283.
Subsystem: dTDP-D-forosamine biosynthesis

- Glucose-1-phosphate + TTP ⇌ PPi + dTDPglucose in the cytosol. dTTP:alpha-D-glucose-1-phosphate thymidylyltransferase (EC 2.7.7.24), encoded by NODE_32_29314_30174.
- dTDPglucose → H2O + dTDP-4-oxo-6-deoxy-D-glucose in the cytosol. dTDPglucose 4,6-hydro-lyase (EC 4.2.1.46), encoded by NODE_32_28228_29283.
Subsystem: dTDP-3-acetamido-alpha-D-fucose biosynthesis

- Glucose-1-phosphate + TTP ⇌ PPi + dTDPglucose in the cytosol. dTTP:alpha-D-glucose-1-phosphate thymidylyltransferase (EC 2.7.7.24), encoded by NODE_32_29314_30174.
- dTDPglucose → H2O + dTDP-4-oxo-6-deoxy-D-glucose in the cytosol. dTDPglucose 4,6-hydro-lyase (EC 4.2.1.46), encoded by NODE_32_28228_29283.
Subsystem: dTDP-D-olivose, dTDP-D-oliose and dTDP-D-mycarose biosynthesis

- Glucose-1-phosphate + TTP ⇌ PPi + dTDPglucose in the cytosol. dTTP:alpha-D-glucose-1-phosphate thymidylyltransferase (EC 2.7.7.24), encoded by NODE_32_29314_30174.
- dTDPglucose → H2O + dTDP-4-oxo-6-deoxy-D-glucose in the cytosol. dTDPglucose 4,6-hydro-lyase (EC 4.2.1.46), encoded by NODE_32_28228_29283.
Subsystem: dTDP-L-olivose biosynthesis

- Glucose-1-phosphate + TTP ⇌ PPi + dTDPglucose in the cytosol. dTTP:alpha-D-glucose-1-phosphate thymidylyltransferase (EC 2.7.7.24), encoded by NODE_32_29314_30174.
- dTDPglucose → H2O + dTDP-4-oxo-6-deoxy-D-glucose in the cytosol. dTDPglucose 4,6-hydro-lyase (EC 4.2.1.46), encoded by NODE_32_28228_29283.
Subsystem: dTDP-L-mycarose biosynthesis

- Glucose-1-phosphate + TTP ⇌ PPi + dTDPglucose in the cytosol. dTTP:alpha-D-glucose-1-phosphate thymidylyltransferase (EC 2.7.7.24), encoded by NODE_32_29314_30174.
- dTDPglucose → H2O + dTDP-4-oxo-6-deoxy-D-glucose in the cytosol. dTDPglucose 4,6-hydro-lyase (EC 4.2.1.46), encoded by NODE_32_28228_29283.
Subsystem: dTDP-L-megosamine biosynthesis

- Glucose-1-phosphate + TTP ⇌ PPi + dTDPglucose in the cytosol. dTTP:alpha-D-glucose-1-phosphate thymidylyltransferase (EC 2.7.7.24), encoded by NODE_32_29314_30174.
- dTDPglucose → H2O + dTDP-4-oxo-6-deoxy-D-glucose in the cytosol. dTDPglucose 4,6-hydro-lyase (EC 4.2.1.46), encoded by NODE_32_28228_29283.
Subsystem: dTDP-4-O-demethyl-beta-L-noviose biosynthesis